1160721.0 (lanl/friendlyNets), a genome-scale metabolic model of Ruminococcus bicirculans (ex Wegman et al. 2014): subsystems with one or two reactions
The model file names no subsystems; reactions are grouped by the subsystem or pathway that their identifiers have in BiGG, VMH, KEGG or MetaCyc, so a group may be only a fragment of its pathway.

1. L-lysine carboxy-lyase (cadaverine-forming), EC 4.1.1.18
   L-Lysine + H+ => Cadaverine + CO2  (cytosol)
   Genes: CCO05184.1
2. 6-Amino-2-oxohexanoate cyclation
   2-Oxo-6-aminocaproate => delta1-Piperideine-2-carboxylate + H2O + H+  (cytosol)
Subsystem: Lysine degradation

1. diphosphate phosphohydrolase, EC 3.6.1.1
   H2O + PPi => 2 Phosphate + H+  (cytosol)
   Genes: CCO04030.1
Subsystem: (aminomethyl)phosphonate degradation

1. ATP:acetate phosphotransferase, EC 2.7.2.1, 2.7.2.15
   ATP + Acetate <=> Acetylphosphate + ADP  (cytosol)
   Genes: CCO04429.1
Subsystem: Taurine and hypotaurine metabolism

1. L-Aspartate-4-semialdehyde hydro-lyase (adding pyruvate and cyclizing), EC 4.2.1.52
   L-Aspartate4-semialdehyde + Pyruvate => Dihydrodipicolinate + 2 H2O + H+  (cytosol)
   Genes: CCO06002.1
Subsystem: L-lysine biosynthesis I

1. ATP:riboflavin 5'-phosphotransferase, EC 2.7.1.26
   Riboflavin + ATP => FMN + ADP + H+  (cytosol)
   Genes: CCO03803.1
2. ATP:FMN adenylyltransferase, EC 2.7.7.2
   ATP + FMN => FAD + PPi  (cytosol)
   Genes: CCO03803.1
Subsystem: Riboflavin metabolism

1. (R,R)-tartrate hydro-lyase (oxaloacetate-forming), EC 4.2.1.32
   Tartrate => H2O + Oxaloacetate  (cytosol)
   Genes: CCO03840.1 or CCO04046.1
2. 2-Phosphoglycolate phosphohydrolase, EC 3.1.3.18
   2-Phosphoglycolate + H2O => Glycolate + Phosphate  (cytosol)
   Genes: CCO06009.1 or CCO04476.1
Subsystem: Glyoxylate and dicarboxylate metabolism

1. ammonia:NAD+ oxidoreductase, EC 1.7.1.10, 1.7.99.1
   H2O + NAD + NH3 <=> Hydroxylamine + NADH + 2 H+  (cytosol)
   Genes: CCO05904.1
2. carbamate hydro-lyase, EC 3.5.1.110, 4.2.1.104
   Carbamate + 2 H+ => CO2 + NH3  (cytosol)
Subsystem: Nitrogen metabolism

1. Farnesyl diphosphate:Isopentenyl diphosphate farnesyl cistransferase, EC 2.5.1.-
   Isopentenyldiphosphate + Farnesyldiphosphate => trans,trans,cis-Geranylgeranyl diphosphate + PPi + H+  (cytosol)
   Genes: CCO05810.1
Subsystem: rubber biosynthesis

1. Phosphoenolpyruvate:glycerone phosphotransferase, EC 2.7.1.121
   Phosphoenolpyruvate + Glycerone <=> Pyruvate + Glycerone-phosphate  (cytosol)
   Genes: CCO04108.1
Subsystem: glycerol degradation V

1. L-cysteinylglycine dipeptidase, EC 3.4.11.1, 3.4.11.2, 3.4.11.23
   H2O + Cys-Gly <=> Glycine + L-Cysteine  (cytosol)
   Genes: CCO05620.1 or CCO05090.1
Subsystem: Glutathione metabolism

1. F(1)-ATPase, EC 3.6.3.14, 7.1.2.2
   ADP [cytosol] + Phosphate [cytosol] + 4 H+ [extracellular space] <=> H2O [cytosol] + ATP [cytosol] + 3 H+ [cytosol]
   Genes: CCO05516.1 or CCO04502.1 or CCO05513.1 or CCO04503.1 or CCO05515.1 or CCO05514.1 or ((CCO04508.1 or CCO05520.1) and (CCO04507.1 or CCO05519.1) and (CCO05521.1 or CCO04509.1) and (CCO05518.1 or CCO04506.1))
Subsystem: ATP biosynthesis

1. S-adenosyl-L-methionine:uroporphyrinogen-III C-methyltransferase, EC 2.1.1.107
   S-Adenosyl-L-methionine + UroporphyrinogenIII <=> Precorrin 1 + S-Adenosyl-homocysteine + H+  (cytosol)
   Genes: CCO03922.1
2. S-adenosyl-L-methionine:precorrin-1 C-methyltransferase, EC 2.1.1.107
   S-Adenosyl-L-methionine + Precorrin 1 <=> Precorrin 2 + S-Adenosyl-homocysteine  (cytosol)
   Genes: CCO03922.1
Subsystem: adenosylcobalamin biosynthesis II (aerobic)

1. alanine racemase, EC 5.1.1.1
   L-Alanine <=> D-Alanine  (cytosol)
   Genes: CCO03791.1
2. D-AlanineD-Alanine ligase (ADP-forming), EC 6.3.2.4
   ATP + 2 D-Alanine => ADP + Phosphate + H+ + Ala-Ala  (cytosol)
   Genes: CCO05102.1
Subsystem: D-Alanine metabolism

1. Acetoacetate:CoA ligase (AMP-forming), EC 6.2.1.16
   Acetoacetate + ATP + CoA => Acetoacetyl-CoA + PPi + AMP + H+  (cytosol)
   Genes: CCO06141.1
Subsystem: Butanoate metabolism

1. D-lactate dehydrogenase, EC 1.1.-.-, 1.1.2.4, 1.1.5.-
   Ubiquinone-8 + D-Lactate => Ubiquinol-8 + Pyruvate  (cytosol)
   Genes: CCO04143.1
Subsystem: superpathway of methylglyoxal degradation

1. adenosine 3',5'-bisphosphate,sulfite:oxidized-thioredoxin oxidoreductase (3'-phosphoadenosine-5'-phosphosulfate -forming), EC 1.8.4.8
   3-phosphoadenylylsulfate + trdrd => Adenosine 3-5-bisphosphate + H+ + Sulfite + trdox  (cytosol)
   Genes: CCO05506.1 or CCO05465.1
Subsystem: Sulfur metabolism

1. 4-Carboxymuconolactone carboxy-lyase, EC 4.1.1.44
   4-Carboxymuconolactone + H+ => 3-oxoadipate-enol-lactone + CO2  (cytosol)
   Genes: CCO04257.1
Subsystem: Benzoate degradation

1. acyl-coenzyme A ligase, EC 6.2.1.3
   ATP + CoA + ocdca => strcoa + PPi + AMP + H+  (cytosol)
   Genes: CCO06141.1
2. acyl-coenzyme A ligase, EC 6.2.1.3
   ATP + CoA + Myristic acid => Myristoyl-CoA + PPi + AMP + H+  (cytosol)
   Genes: CCO06141.1
Subsystem: long-chain fatty acid activation

1. 3-aminopropanal:NAD+ oxidoreductase, EC 1.2.1.-, 1.2.1.19, 1.2.1.3
   beta-Alanine + NADH + 2 H+ <=> 3-Aminopropanal + H2O + NAD  (cytosol)
   Genes: CCO06195.1
Subsystem: beta-Alanine metabolism

1. (R)-3-Hydroxytetradecanoly-[acyl-carrier-protein]:UDP-N-acetyl-glucosamine 3-O-(3-hydroxytetradecanoyl)transferase, EC 2.3.1.129
   UDP-N-acetylglucosamine + H+ + HMA => UDP-3-O-(beta-hydroxymyristoyl)-N-acetylglucosamine + ACP  (cytosol)
   Genes: CCO05442.1 or CCO04028.1
Subsystem: Lipopolysaccharide biosynthesis

1. acyl-[acyl-carrier-protein] synthetase  (n-C10:0), EC 6.2.1.20
   Decanoate + ATP + ACP => PPi + AMP + H+ + Decanoyl-ACP  (cytosol)
   Genes: CCO05442.1 or CCO04028.1
Subsystem: 9-decynoate biosynthesis

1. ATP:Sedoheptulose 7-phosphate 1-phosphotransferase, EC 2.7.1.11
   ATP + Sedoheptulose7-phosphate => ADP + H+ + Sedoheptulose 1,7-bisphosphate  (cytosol)
   Genes: CCO04435.1 or CCO06044.1 or CCO04151.1
Subsystem: sedoheptulose bisphosphate bypass

1. thiamin phosphate synthase, EC 2.5.1.3
   (2R,5Z)-4-methyl-5-[2-(phosphonatooxy)ethylidene]-2,5-dihydro-1,3-thiazole-2-carboxylate + 2 H+ + 4-Amino-2-methyl-5-diphosphomethylpyrimidine => CO2 + PPi + Thiamine phosphate  (cytosol)
   Genes: CCO05781.1
Subsystem: thiamine diphosphate biosynthesis I (E. coli)

1. ATP:[ThiS] adenylyltransferase, EC 2.7.7.73, 2.7.7.M15
   Adenylated-ThiS-Proteins + PPi => C-terminal Gly-Gly residue + ATP  (cytosol)
   Genes: CCO05504.1
Subsystem: thiazole biosynthesis II (aerobic bacteria)

1. S-methyl-5'-thioadenosine amidohydrolase, EC 3.5.4.31
   H2O + H+ + 5-Methylthioadenosine => 5'-Deoxy-5'-methylthioinosine + NH3  (cytosol)
   Genes: CCO03790.1 or CCO03790.1
Subsystem: S-methyl-5'-thioadenosine degradation III

1. rxn43581_c0, EC 1.17.7.3
   1-Hydroxy-2-methyl-2-butenyl 4-diphosphate + Oxidized-flavodoxins + H2O <=> Reduced-flavodoxins + 2 H+ + 2-C-methyl-D-erythritol2-4-cyclodiphosphate  (cytosol)
   Genes: CCO05814.1
Subsystem: methylerythritol phosphate pathway I

1. maltodextrin phosphorylase, EC 2.4.1.1
   Phosphate + Maltotetraose => Glucose-1-phosphate + Amylotriose  (cytosol)
   Genes: CCO06148.1 or CCO05339.1
Subsystem: glycogen degradation I

1. rxn02989
   2-Amino-3-carboxymuconate semialdehyde => H2O + Quinolinate  (cytosol)
Subsystem: Tryptophan metabolism

1. RXN-8243
   H2O2 + 2-Oxo-6-aminocaproate => 5-Aminopentanoate + H2O + CO2  (cytosol)
Subsystem: L-lysine degradation VII

1. 1,4-dihydroxy-2-naphthoate octaprenyltransferase, EC 2.5.1.74
   1-4-Dihydroxy-2-naphthoate + Farnesylfarnesylgeraniol => 2-Demethylmenaquinol 8 + CO2 + PPi  (cytosol)
2. S-adenosylmethione:2-demthylmenaquinole methyltransferase (menaquinone 8), EC 2.1.1.163
   S-Adenosyl-L-methionine + 2-Demethylmenaquinol 8 => Menaquinol 8 + S-Adenosyl-homocysteine + H+  (cytosol)
Subsystem: superpathway of chorismate metabolism

1. UDP-N-acetyl-D-mannosamine:N-acetyl-beta-D-glucosaminyldiphosphoundecaprenol beta-1,4-N-acetylmannosaminyltransferase, EC 2.4.1.187
   UDP-N-acetyl-D-mannosamine + Undecaprenyl diphospho N-acetyl-glucosamine => N-Acetyl-beta-D-mannosaminyl-1,4-N-acetyl-D- glucosaminyldiphosphoundecaprenol + UDP  (cytosol)
Subsystem: poly(ribitol phosphate) wall teichoic acid biosynthesis I (B. subtilis)

1. UDP-N-acetyl-D-glucosamine:undecaprenyl-phosphate N-acetyl-D-glucosamine phosphotransferase, EC 2.7.8.33
   UDP-N-acetylglucosamine + Undecaprenylphosphate => UMP + Undecaprenyl diphospho N-acetyl-glucosamine  (cytosol)
Subsystem: enterobacterial common antigen biosynthesis

1. UDPglucose:D-glucose-6-phosphate 1-alpha-D-glucosyltransferase, EC 2.4.1.15
   UDP + Trehalose 6-phosphate => UDP-glucose + D-glucose-6-phosphate  (cytosol)
Subsystem: trehalose biosynthesis I

1. pyridoxal 5'-phosphate synthase (glutamine hydrolyzing), EC 4.3.3.6
   L-Glutamine + ribose-5-phosphate + Glyceraldehyde3-phosphate => 3 H2O + Phosphate + Pyridoxal phosphate + L-Glutamate + H+  (cytosol)
Subsystem: pyridoxal 5'-phosphate biosynthesis II

1. rxn45106_c0, EC 2.6.1.58
   Pyruvate + L-Histidine => L-Alanine  (cytosol)
Subsystem: L-histidine degradation V

1. phosphate:oxaloacetate carboxy-lyase (phosphorylating), EC 4.1.1.31
   Phosphate + Oxaloacetate => Phosphoenolpyruvate + H2CO3  (cytosol)
Subsystem: mixed acid fermentation